Cardiolipin Biosynthesis CL(a-13:0/i-12:0/i-21:0/i-17:0)[rac] (SMP0430913)

Organism: Mus musculus
Category: Metabolite Pathway / Metabolic

Description
Cardiolipin (CL) is an important component of the inner mitochondrial membrane where it constitutes about 20% of the total lipid composition. It is essential for the optimal function of numerous enzymes that are involved in mitochondrial energy metabolism (Wikipedia). Cardiolipin biosynthesis occurs mainly in the mitochondria, but there also exists an alternative synthesis route for CDP-diacylglycerol that takes place in the endoplasmic reticulum. This second route may supplement this pathway. All membrane-localized enzymes are coloured dark green in the image. First, dihydroxyacetone phosphate (or glycerone phosphate) from glycolysis is used by the cytosolic enzyme glycerol-3-phosphate dehydrogenase [NAD(+)] to synthesize sn-glycerol 3-phosphate. Second, the mitochondrial outer membrane enzyme glycerol-3-phosphate acyltransferase esterifies an acyl-group to the sn-1 position of sn-glycerol 3-phosphate to form 1-acyl-sn-glycerol 3-phosphate (lysophosphatidic acid or LPA). Third, the enzyme 1-acyl-sn-glycerol-3-phosphate acyltransferase converts LPA into phosphatidic acid (PA or 1,2-diacyl-sn-glycerol 3-phosphate) by esterifying an acyl-group to the sn-2 position of the glycerol backbone. PA is then transferred to the inner mitochondrial membrane to continue cardiolipin synthesis. Fourth, magnesium-dependent phosphatidate cytidylyltransferase catalyzes the conversion of PA into CDP-diacylglycerol. Fifth, CDP-diacylglycerol--glycerol-3-phosphate 3-phosphatidyltransferase synthesizes phosphatidylglycerophosphate (PGP). Sixth, phosphatidylglycerophosphatase and protein-tyrosine phosphatase dephosphorylates PGP to form phosphatidylglycerol (PG). Last, cardiolipin synthase catalyzes the synthesis of cardiolipin by transferring a phosphatidyl group from a second CDP-diacylglycerol to PG. It requires a divalent metal cation cofactor.

References
PMID 3027100, PMID 3755721, PMID 3015943, PMID 1721057, PMID 16682971, PMID 16141072